One subsystem of 89152.0 (lanl/friendlyNets), a genome-scale metabolic model of Peptacetobacter hiranonis: 5 reactions and 6 genes.
The model file names no subsystems; reactions are grouped by the subsystem or pathway that their identifiers have in BiGG, VMH, KEGG or MetaCyc, so a group may be only a fragment of its pathway.

1. ATP:D-xylulose 5-phosphotransferase, EC 2.7.1.17
   D-Lyxulose + ATP → D-Xylulose5-phosphate + ADP + H+  (cytosol)
   Genes: xylB [WP_006441018.1]

2. UTP:alpha-D-glucose-1-phosphate uridylyltransferase, EC 2.7.7.9
   Glucose-1-phosphate + UTP → PPi + UDP-glucose  (cytosol)
   Genes: galU [WP_040410746.1]

3. UDP-glucose:NAD+ 6-oxidoreductase, EC 1.1.1.22
   2 NAD + UDP-glucose + H2O ⇌ 2 NADH + UDPglucuronate + 3 H+  (cytosol)
   Genes: KGNDJEFE_RS03720 [WP_006439888.1]

4. 2-Dehydro-3-deoxy-D-gluconate:NAD+ 5-oxidoreductase, EC 1.1.1.125, 1.1.1.127
   2-keto-3-deoxygluconate + NAD ⇌ 2,5-Diketo-3-deoxy-D-gluconate + NADH + H+  (cytosol)
   Genes: KGNDJEFE_RS10615 [WP_006440607.1]

5. L-Arabitol:NADP+ 1-oxidoreductase, EC 1.1.1.21
   L-Lyxitol + NADP ⇌ L-Arabinose + NADPH + H+  (cytosol)
   Genes: KGNDJEFE_RS05590 [WP_148881809.1] or KGNDJEFE_RS05600 [WP_148881811.1]

Subsystem: Pentose and glucuronate interconversions